# Pyruvate metabolism - Staphylococcus aureus subsp. aureus NCTC8325
KEGG pathway sao00620
Organism: Staphylococcus aureus subsp. aureus NCTC8325 (Prokaryotes > Bacteria > Bacilli > Staphylococcus)
The steps and any description are KEGG's general ones. This genome's genes are matched to them by orthology.
Class: Metabolism > Carbohydrate metabolism

## Pyruvate oxidation, pyruvate => acetyl-CoA (module M00307, complete in this genome)
Step 1: Pyruvate + Thiamin diphosphate => 2-(alpha-Hydroxyethyl)thiamine diphosphate. Pyruvate + Thiamin diphosphate <=> 2-(alpha-Hydroxyethyl)thiamine diphosphate + CO2 (R00014, EC 1.2.4.1). Catalysed by pyruvate dehydrogenase E1 component subunit alpha: SAOUHSC_01040; pyruvate dehydrogenase E1 component subunit beta: SAOUHSC_01041.
Step 2: 2-(alpha-Hydroxyethyl)thiamine diphosphate + Enzyme N6-(lipoyl)lysine <=> [Dihydrolipoyllysine-residue acetyltransferase] S-acetyldihydrolipoyllysine + Thiamin diphosphate (R03270, EC 1.2.4.1). Catalysed by pyruvate dehydrogenase E1 component subunit alpha: SAOUHSC_01040; pyruvate dehydrogenase E1 component subunit beta: SAOUHSC_01041.
Step 3: [Dihydrolipoyllysine-residue acetyltransferase] S-acetyldihydrolipoyllysine <=> Acetyl-CoA + Enzyme N6-(dihydrolipoyl)lysine. Acetyl-CoA + Enzyme N6-(dihydrolipoyl)lysine <=> CoA + [Dihydrolipoyllysine-residue acetyltransferase] S-acetyldihydrolipoyllysine (R02569, EC 2.3.1.12). Catalysed by pyruvate dehydrogenase E2 component (dihydrolipoyllysine-residue acetyltransferase): SAOUHSC_01042.
Alternative to steps 1-3: Pyruvate => Acetyl-CoA. Pyruvate + CoA + NAD+ <=> Acetyl-CoA + CO2 + NADH + H+ (R00209, EC 1.2.1.104). Catalysed by pyruvate dehydrogenase E1 component subunit alpha: SAOUHSC_01040; pyruvate dehydrogenase E1 component subunit beta: SAOUHSC_01041; dihydrolipoyl dehydrogenase: SAOUHSC_01043, SAOUHSC_01614; pyruvate dehydrogenase E2 component (dihydrolipoyllysine-residue acetyltransferase): SAOUHSC_01042. Alternatively: 2 Reduced ferredoxin + Acetyl-CoA + CO2 + 2 H+ <=> 2 Oxidized ferredoxin + Pyruvate + CoA (R01196, EC 1.2.7.11). Catalysed by 2-oxoglutarate/2-oxoacid ferredoxin oxidoreductase subunit alpha: SAOUHSC_01266; 2-oxoglutarate/2-oxoacid ferredoxin oxidoreductase subunit beta: SAOUHSC_01267.
Step 4: Enzyme N6-(dihydrolipoyl)lysine <=> Enzyme N6-(lipoyl)lysine. Enzyme N6-(dihydrolipoyl)lysine + NAD+ <=> Enzyme N6-(lipoyl)lysine + NADH + H+ (R07618, EC 1.8.1.4). Catalysed by dihydrolipoyl dehydrogenase: SAOUHSC_01043, SAOUHSC_01614.

## Phosphate acetyltransferase-acetate kinase pathway, acetyl-CoA => acetate (module M00579, complete in this genome)
Step 1: Acetyl-CoA <=> Acetyl phosphate. Acetyl-CoA + Orthophosphate <=> CoA + Acetyl phosphate (R00230, EC 2.3.1.8). Catalysed by phosphate acetyltransferase: eutD (SAOUHSC_00574).
Step 2: Acetyl phosphate <=> Acetate. ATP + Acetate <=> ADP + Acetyl phosphate (R00315, EC 2.7.2.1). Catalysed by acetate kinase: SAOUHSC_01820.

## Further reactions
Phosphoenolpyruvate => Pyruvate. ATP + Pyruvate <=> ADP + Phosphoenolpyruvate (R00200, EC 2.7.1.40). Catalysed by pyruvate kinase: SAOUHSC_01806.
Pyruvate => Acetyl phosphate. Pyruvate + Orthophosphate + Oxygen <=> Acetyl phosphate + Hydrogen peroxide + CO2 (R00207, EC 1.2.3.3). Catalysed by pyruvate oxidase: SAOUHSC_02849.
Acetyl phosphate => Acetate. Acetyl phosphate + H2O <=> Acetate + Orthophosphate (R00317, EC 3.6.1.7). Catalysed by acylphosphatase: SAOUHSC_01406.
Acetyl-CoA + Formate <=> Pyruvate. Acetyl-CoA + Formate <=> CoA + Pyruvate (R00212, EC 2.3.1.54). Catalysed by formate C-acetyltransferase: SAOUHSC_00187.
Acetate <=> Acetyl adenylate. ATP + Acetate <=> Diphosphate + Acetyl adenylate (R00316, EC 6.2.1.1). Catalysed by acetyl-CoA synthetase: SAOUHSC_01846, SAOUHSC_02929.
Acetyl adenylate <=> Acetyl-CoA. Acetyl adenylate + CoA <=> AMP + Acetyl-CoA (R00236, EC 6.2.1.1). Catalysed by acetyl-CoA synthetase: SAOUHSC_01846, SAOUHSC_02929.
Acetyl-CoA => Acetoacetyl-CoA. 2 Acetyl-CoA <=> CoA + Acetoacetyl-CoA (R00238, EC 2.3.1.9). Catalysed by acetyl-CoA C-acetyltransferase: SAOUHSC_00336, SAOUHSC_00558.
(S)-Malate <=> Pyruvate. (S)-Malate + NAD+ <=> Pyruvate + CO2 + NADH + H+ (R00214, EC 1.1.1.38). Catalysed by malate dehydrogenase (oxaloacetate-decarboxylating): SAOUHSC_01810.
Pyruvate => Oxaloacetate. ATP + Pyruvate + HCO3- <=> ADP + Orthophosphate + Oxaloacetate (R00344, EC 6.4.1.1). Catalysed by pyruvate carboxylase: SAOUHSC_01064.
Acetyl-CoA => Malonyl-CoA. ATP + Acetyl-CoA + HCO3- <=> ADP + Orthophosphate + Malonyl-CoA (R00742, EC 6.4.1.2). Catalysed by acetyl-CoA carboxylase, biotin carboxylase subunit: SAOUHSC_01623, SAOUHSC_01709; acetyl-CoA carboxylase carboxyl transferase subunit alpha: SAOUHSC_01808; acetyl-CoA carboxylase carboxyl transferase subunit beta: SAOUHSC_01809; acetyl-CoA carboxylase biotin carboxyl carrier protein: SAOUHSC_01710, SAOUHSC_01624.
Acetyl-CoA <=> Acetate. Acetyl-CoA + Propanoate <=> Acetate + Propanoyl-CoA (R00928, EC 2.8.3.1). Catalysed by propionate CoA-transferase: SAOUHSC_00199.
Acetyl-CoA => alpha-Isopropylmalate. alpha-Isopropylmalate + CoA <=> Acetyl-CoA + 3-Methyl-2-oxobutanoic acid + H2O (R01213, EC 2.3.3.13). Catalysed by 2-isopropylmalate synthase: SAOUHSC_00914, SAOUHSC_02285.
(R)-Lactate <=> Pyruvate. (R)-Lactate + NAD+ <=> Pyruvate + NADH + H+ (R00704, EC 1.1.1.28). Catalysed by D-lactate dehydrogenase: SAOUHSC_02830, SAOUHSC_02875.
Oxaloacetate <=> Phosphoenolpyruvate. ATP + Oxaloacetate <=> ADP + Phosphoenolpyruvate + CO2 (R00341, EC 4.1.1.49). Catalysed by phosphoenolpyruvate carboxykinase (ATP): SAOUHSC_01910.
Phosphoenolpyruvate => Pyruvate. Nucleoside triphosphate + Pyruvate <=> NDP + Phosphoenolpyruvate (R02320, EC 2.7.1.40). Catalysed by pyruvate kinase: SAOUHSC_01806.
(S)-Malate <=> Fumarate. (S)-Malate <=> Fumarate + H2O (R01082, EC 4.2.1.2). Catalysed by fumarate hydratase, class II: fumC (SAOUHSC_01983).
(S)-Malate <=> Oxaloacetate. (S)-Malate + FAD <=> Oxaloacetate + FADH2 (R01257, EC 1.1.5.4). Catalysed by malate dehydrogenase (quinone): SAOUHSC_02927, SAOUHSC_02647.
(S)-Lactate <=> Pyruvate. (S)-Lactate + NAD+ <=> Pyruvate + NADH + H+ (R00703, EC 1.1.1.27). Catalysed by L-lactate dehydrogenase: SAOUHSC_02922, SAOUHSC_00206.
Acetaldehyde <=> Acetyl-CoA. Acetaldehyde + CoA + NAD+ <=> Acetyl-CoA + NADH + H+ (R00228, EC 1.2.1.10). Catalysed by acetaldehyde dehydrogenase / alcohol dehydrogenase: SAOUHSC_00113.
Acetaldehyde <=> Acetate. Acetaldehyde + NAD+ + H2O <=> Acetate + NADH + H+ (R00710, EC 1.2.1.3). Catalysed by aldehyde dehydrogenase (NAD+): SAOUHSC_00132, SAOUHSC_02363.
Ethanol <=> Acetaldehyde. Ethanol + NAD+ <=> Acetaldehyde + NADH + H+ (R00754, EC 1.1.1.1). Catalysed by acetaldehyde dehydrogenase / alcohol dehydrogenase: SAOUHSC_00113; alcohol dehydrogenase, propanol-preferring: adhA (SAOUHSC_00608).
(R)-S-Lactoylglutathione => (R)-Lactate. (R)-S-Lactoylglutathione + H2O <=> Glutathione + (R)-Lactate (R01736, EC 3.1.2.6). Catalysed by hydroxyacylglutathione hydrolase: SAOUHSC_01644, SAOUHSC_00036.
Methylglyoxal => (R)-Lactate. (R)-Lactate <=> Methylglyoxal + H2O (R09796, EC 4.2.1.130). Catalysed by D-lactate dehydratase / protein deglycase: SAOUHSC_00533.

## Modules complete in this genome
Phosphate acetyltransferase-acetate kinase pathway, acetyl-CoA => acetate (M00579)
Pyruvate oxidation, pyruvate => acetyl-CoA (M00307)
